Amino Acid Metabolism in an organism or community that the file does not name
Subsystem of B_stercoris (behzadk/ParaGEM), a genome-scale metabolic model of an organism or community that the file does not name. It holds 7 reactions and 5 genes.
The model file names no subsystems; reactions are grouped by the subsystem or pathway that their identifiers have in BiGG, VMH, KEGG or MetaCyc, so a group may be only a fragment of its pathway.

1. L-alanine dehydrogenase (ALAD_L), EC 1.4.1.1
   L-Alanine + H2O + Nicotinamide adenine dinucleotide -> H+ + Nicotinamide adenine dinucleotide - reduced + Ammonium + Pyruvate  (cytosol)
   Genes: EPH19747_1

2. Carboxyspermidine dehydrogenase (CSPMDDH), EC 1.5.1.43
   L-Aspartate 4-semialdehyde + H+ + Nicotinamide adenine dinucleotide phosphate - reduced + Putrescine -> H2O + Nicotinamide adenine dinucleotide phosphate + Carboxyspermidine  (cytosol)
   Genes: EPH19554_1

3. Carboxynorspermidine decarboxylase (CSPMDDC), EC 4.1.1.96
   H+ + Carboxyspermidine -> CO2 + Spermidine  (cytosol)
   Genes: EPH14952_1

4. LL-diaminopimelate aminotransferase (LDAPAT), EC 2.6.1.83
   LL-2,6-Diaminoheptanedioate + 2-Oxoglutarate -> L-Glutamate + H+ + H2O + 2,3,4,5-Tetrahydrodipicolinate  (cytosol)
   Genes: EPH15843_1

5. Phenylacetate-CoA ligase (hydroxyphenylacetate) (PACCOAL2), EC 6.2.1.-
   ATP + Coenzyme A + 4-Hydroxyphenylacetate -> AMP + Diphosphate + 4 Hydroxyphenylacetyl CoA C29H42N7O18P3S  (cytosol)
   Genes: EPH17464_1

6. Phenylacetate-CoA ligase (indoleacetate) (PACCOAL3)
   ATP + Coenzyme A + Indole 3 acetate -> AMP + Diphosphate + S-2-(indol-3-yl)acetyl-CoA  (cytosol)
   Genes: EPH17464_1

7. Phosphoserine:homoserine phosphotransferase (STPT1)
   L-Homoserine + O-Phospho-L-serine -> O-Phospho-L-homoserine + L-Serine  (cytosol)

Genes: EPH19747_1, EPH14952_1, EPH19554_1, EPH15843_1, EPH17464_1